Glycerophospholipid metabolism in Listeria monocytogenes SLCC5850
Subsystem of Path2Models BMID000000142802, a genome-scale metabolic model of Listeria monocytogenes SLCC5850. It holds 19 reactions and 17 genes.
The model assigns no subsystems; reactions are grouped by the KEGG pathway of their KEGG reaction, so a group may be only a fragment of its pathway. Arrows are two-way because the pipeline did not curate directions.

1. sn-Glycero-3-phosphoethanolamine glycerophosphohydrolase, EC 3.1.4.2, 3.1.4.46
   H2O + sn-glycero-3-phosphoethanolamine zwitterion <=> H(+) + ethanolamine + sn-glycerol 3-phosphate(2-)  (intracellular)
   Genes: LMOSLCC5850_0610 or LMOSLCC5850_1351

2. ethanolamine ammonia-lyase (acetaldehyde-forming), EC 4.3.1.7
   NH4(+) + acetaldehyde <=> ethanolamine  (intracellular)
   Genes: LMOSLCC5850_1164 or LMOSLCC5850_1165 or LMOSLCC5850_1166

3. acyl-CoA:sn-glycerol-3-phosphate 1-O-acyltransferase, EC 2.3.1.15
   CoA + 1-acyl-sn-glycerol 3-phosphate <=> acyl-CoA + sn-glycerol 3-phosphate(2-)  (intracellular)
   Genes: LMOSLCC5850_1342 or LMOSLCC5850_1871

4. acyl-CoA:1-acyl-sn-glycerol-3-phosphate 2-O-acyltransferase, EC 2.3.1.51
   a 1,2-diacylglycerol-3-phosphate + CoA <=> 1-acyl-sn-glycerol 3-phosphate + acyl-CoA  (intracellular)
   Genes: LMOSLCC5850_1712

5. Phosphatidylglycerol cholinephosphohydrolase, EC 3.1.4.3
   H2O + sn-glycerol 3-phosphate(2-) <=> H(+) + 1,2-diacyl-sn-glycerol + sn-glycerol 3-phosphate(2-)  (intracellular)
   Genes: LMOSLCC5850_0199

6. ATP:1,2-diacylglycerol 3-phosphotransferase, EC 2.7.1.107
   H(+) + a 1,2-diacylglycerol-3-phosphate + ADP <=> ATP + 1,2-diacyl-sn-glycerol  (intracellular)
   Genes: LMOSLCC5850_1524

7. Phosphatidylcholine cholinephosphohydrolase, EC 3.1.4.3
   H(+) + choline phosphate + 1,2-diacyl-sn-glycerol <=> a 1,2-diacyl-sn-glycero-3-phosphocholine + H2O  (intracellular)
   Genes: LMOSLCC5850_0199

8. Phosphatidylethanolamine ethanolaminephosphohydrolase, EC 3.1.4.3
   H2O + sn-glycero-3-phosphoethanolamine zwitterion <=> phosphoethanolamine + 1,2-diacyl-sn-glycerol  (intracellular)
   Genes: LMOSLCC5850_0199

9. 1,2-diacyl-sn-glycerol 3-phosphate phosphohydrolase, EC 3.1.3.4, 3.1.3.81
   1,2-diacyl-sn-glycerol + phosphate <=> a 1,2-diacylglycerol-3-phosphate + H2O  (intracellular)
   Genes: LMOSLCC5850_1524

10. CTP:phosphatidate cytidyltransferase, EC 2.7.7.41
   H(+) + diphosphate(3-) + a CDP-diacylglycerol <=> H(+) + a 1,2-diacylglycerol-3-phosphate + CTP(3-)  (intracellular)
   Genes: LMOSLCC5850_1375

11. CTP:1,2-diacyl-sn-glycerol 3-phosphotransferase, EC 2.7.1.174
   H(+) + a 1,2-diacylglycerol-3-phosphate + CDP <=> 1,2-diacyl-sn-glycerol + CTP(3-)  (intracellular)
   Genes: LMOSLCC5850_1524

12. CTP:sn-glycerol-3-phosphate cytidylyltransferase, EC 2.7.7.39
   H(+) + diphosphate(3-) + CDP-glycerol(2-) <=> H(+) + CTP(3-) + sn-glycerol 3-phosphate(2-)  (intracellular)
   Genes: LMOSLCC5850_1095

13. sn-Glycerol-3-phosphate:NAD+ 2-oxidoreductase, EC 1.1.1.261, 1.1.1.8, 1.1.1.94
   H(+) + NADH(2-) + glycerone phosphate <=> sn-glycerol 3-phosphate(2-) + NAD(+)  (intracellular)
   Genes: LMOSLCC5850_1998

14. sn-Glycerol-3-phosphate:NADP+ 2-oxidoreductase, EC 1.1.1.261, 1.1.1.94
   H(+) + NADPH + glycerone phosphate <=> NADP(+) + sn-glycerol 3-phosphate(2-)  (intracellular)
   Genes: LMOSLCC5850_1998

15. sn-Glycerol-3-phosphate:(acceptor) 2-oxidoreductase, EC 1.1.5.3, 1.1.99.5
   H(+) + sn-glycerol 3-phosphate(2-) + FAD <=> H(+) + FADH2 + glycerone phosphate  (intracellular)
   Genes: LMOSLCC5850_1352

16. sn-Glycero-3-phosphocholine glycerophosphohydrolase, EC 3.1.4.2, 3.1.4.46
   H2O + L-alpha-glycerophosphocholine <=> H(+) + sn-glycerol 3-phosphate(2-) + choline  (intracellular)
   Genes: LMOSLCC5850_0610 or LMOSLCC5850_1351

17. CDP-diacylglycerol:sn-glycerol-3-phosphate 3-phosphatidyltransferase, EC 2.7.8.5
   H(+) + CMP + 3-(3-sn-phosphatidyl)-sn-glycerol 1-phosphate <=> a CDP-diacylglycerol + sn-glycerol 3-phosphate(2-)  (intracellular)
   Genes: LMOSLCC5850_1455

18. CDP-diacylglycerol:phosphatidylglycerol 3-phosphatidyltransferase, EC 2.7.8.-, 2.7.8.5
   H(+) + CMP + a cardiolipin <=> a CDP-diacylglycerol + sn-glycerol 3-phosphate(2-)  (intracellular)
   Genes: LMOSLCC5850_0008 or LMOSLCC5850_2506

19. R07390, EC 2.7.8.-
   alditol + a cardiolipin <=> 2 sn-glycerol 3-phosphate(2-)  (intracellular)
   Genes: LMOSLCC5850_0008 or LMOSLCC5850_2506